# Microbial metabolism in diverse environments - Mesomycoplasma hyopneumoniae 168
KEGG pathway mhn01120
Organism: Mesomycoplasma hyopneumoniae 168 (Prokaryotes > Bacteria > Mycoplasmatota > Mesomycoplasma)
Projected from a reference pathway through KEGG orthologs, so not all of it need apply to this organism.
Class: Pathway map

Phosphate acetyltransferase-acetate kinase pathway, acetyl-CoA => acetate (module M00579, complete in this genome)
(1) Acetyl-CoA <=> Acetyl phosphate. Acetyl-CoA + Orthophosphate <=> CoA + Acetyl phosphate (R00230, EC 2.3.1.8). Catalysed by phosphate acetyltransferase: eutD (MHP168_516).
(2) Acetyl phosphate <=> Acetate. ATP + Acetate <=> ADP + Acetyl phosphate (R00315, EC 2.7.2.1). Catalysed by acetate kinase: ackA (MHP168_515).

Reductive pentose phosphate cycle (Calvin cycle) (module M00165, partly present)
(1) CO2 + D-Ribulose 1,5-bisphosphate <=> 3-Phospho-D-glycerate. Reaction R00024. No gene is listed for this step.
(2) 3-Phospho-D-glycerate <=> 3-Phospho-D-glyceroyl phosphate. ATP + 3-Phospho-D-glycerate <=> ADP + 3-Phospho-D-glyceroyl phosphate (R01512, EC 2.7.2.3). Catalysed by phosphoglycerate kinase: pgk (MHP168_500).
(3) 3-Phospho-D-glyceroyl phosphate <=> D-Glyceraldehyde 3-phosphate. D-Glyceraldehyde 3-phosphate + Orthophosphate + NAD+ <=> 3-Phospho-D-glyceroyl phosphate + NADH + H+ (R01061, EC 1.2.1.12). Catalysed by glyceraldehyde 3-phosphate dehydrogenase (phosphorylating): gap (MHP168_032).
(4) D-Glyceraldehyde 3-phosphate <=> Glycerone phosphate (R01015, EC 5.3.1.1). Catalysed by triosephosphate isomerase (TIM): tpiA (MHP168_106).
(5) D-Glyceraldehyde 3-phosphate + Glycerone phosphate <=> D-Fructose 1,6-bisphosphate. D-Fructose 1,6-bisphosphate <=> Glycerone phosphate + D-Glyceraldehyde 3-phosphate (R01068, EC 4.1.2.13). Catalysed by fructose-bisphosphate aldolase, class II: fba (MHP168_014), MHP168_581.
(6) D-Fructose 1,6-bisphosphate <=> D-Fructose 6-phosphate. Reaction R00762. No gene is listed for this step.
(7) D-Fructose 6-phosphate + D-Glyceraldehyde 3-phosphate <=> D-Erythrose 4-phosphate + D-Xylulose 5-phosphate (R01067, EC 2.2.1.1). Catalysed by transketolase: tkt (MHP168_438).
(8) D-Erythrose 4-phosphate + Glycerone phosphate <=> Sedoheptulose 1,7-bisphosphate. Sedoheptulose 1,7-bisphosphate <=> Glycerone phosphate + D-Erythrose 4-phosphate (R01829, EC 4.1.2.13). Catalysed by fructose-bisphosphate aldolase, class II: fba, MHP168_581.
(9) From the product of step 7: D-Erythrose 4-phosphate + D-Fructose 6-phosphate <=> Sedoheptulose 7-phosphate + D-Glyceraldehyde 3-phosphate. Reaction R08575. No gene is listed for this step.
(10) From the product of step 8: Sedoheptulose 1,7-bisphosphate <=> Sedoheptulose 7-phosphate. Reaction R01845. No gene is listed for this step.
(11) Sedoheptulose 7-phosphate + D-Glyceraldehyde 3-phosphate <=> D-Ribose 5-phosphate + D-Xylulose 5-phosphate (R01641, EC 2.2.1.1). Catalysed by transketolase: tkt.
(12) D-Ribose 5-phosphate <=> D-Ribulose 5-phosphate (R01056, EC 5.3.1.6). Catalysed by ribose 5-phosphate isomerase B: MHP168_586.
(13) From the product of step 11: D-Xylulose 5-phosphate <=> D-Ribulose 5-phosphate. D-Ribulose 5-phosphate <=> D-Xylulose 5-phosphate (R01529, EC 5.1.3.1). Catalysed by ribulose-phosphate 3-epimerase: rpe (MHP168_152).
(14) D-Ribulose 5-phosphate <=> D-Ribulose 1,5-bisphosphate. Reaction R01523. No gene is listed for this step.

Pentose phosphate pathway (Pentose phosphate cycle) (module M00004, partly present)
(1) beta-D-Glucose 6-phosphate <=> D-Glucono-1,5-lactone 6-phosphate. Reaction R02736 or R10907. No gene is listed for this step.
(2) D-Glucono-1,5-lactone 6-phosphate <=> 6-Phospho-D-gluconate. Reaction R02035. No gene is listed for this step.
(3) 6-Phospho-D-gluconate <=> D-Ribulose 5-phosphate. Reaction R01528 or R10221. No gene is listed for this step.
(4) D-Ribulose 5-phosphate <=> D-Xylulose 5-phosphate. Reaction R01529 (rpe), as in step 13 of module M00165.
(5) From the product of step 3: D-Ribulose 5-phosphate <=> D-Ribose 5-phosphate. Reaction R01056 (MHP168_586), as in step 12 of module M00165.
(6) D-Ribose 5-phosphate + D-Xylulose 5-phosphate <=> Sedoheptulose 7-phosphate + D-Glyceraldehyde 3-phosphate. Reaction R01641 (tkt), as in step 11 of module M00165.
(7) Sedoheptulose 7-phosphate + D-Glyceraldehyde 3-phosphate <=> D-Erythrose 4-phosphate + D-Fructose 6-phosphate. Reaction R08575. No gene is listed for this step.
(8) D-Erythrose 4-phosphate + D-Xylulose 5-phosphate <=> D-Fructose 6-phosphate + D-Glyceraldehyde 3-phosphate. Reaction R01067 (tkt), as in step 7 of module M00165.
(9) D-Fructose 6-phosphate <=> alpha-D-Glucose 6-phosphate. alpha-D-Glucose 6-phosphate <=> D-Fructose 6-phosphate (R13199, EC 5.3.1.9). Catalysed by glucose-6-phosphate isomerase: pgiB (MHP168_542).
(10) alpha-D-Glucose 6-phosphate <=> beta-D-Glucose 6-phosphate (R02739, EC 5.3.1.9). Catalysed by glucose-6-phosphate isomerase: pgiB.

Ascorbate degradation, ascorbate => D-xylulose-5P (module M00550, partly present)
(1) Ascorbate <=> L-Ascorbate 6-phosphate. Protein N(pi)-phospho-L-histidine + Ascorbate <=> Protein histidine + L-Ascorbate 6-phosphate (R07671, EC 2.7.1.194). Catalysed by ascorbate PTS system EIIA or EIIAB component: sgaA (MHP168_422), MHP168_565; ascorbate PTS system EIIB component: sgaB (MHP168_421), MHP168_564; ascorbate PTS system EIIC component: ulaA (MHP168_420), ulaA (MHP168_563).
(2) L-Ascorbate 6-phosphate <=> 3-Dehydro-L-gulonate 6-phosphate. Reaction R07677. No gene is listed for this step.
(3) 3-Dehydro-L-gulonate 6-phosphate <=> L-Xylulose 5-phosphate. 3-Dehydro-L-gulonate 6-phosphate + H+ <=> L-Xylulose 5-phosphate + CO2 (R07125, EC 4.1.1.85). Catalysed by 3-dehydro-L-gulonate-6-phosphate decarboxylase: ulaD (MHP168_450).
(4) L-Xylulose 5-phosphate <=> L-Ribulose 5-phosphate. L-Ribulose 5-phosphate <=> L-Xylulose 5-phosphate (R03244, EC 5.1.3.22). Catalysed by L-ribulose-5-phosphate 3-epimerase: sgaU (MHP168_449).
(5) L-Ribulose 5-phosphate <=> D-Xylulose 5-phosphate (R05850, EC 5.1.3.4). Catalysed by L-ribulose-5-phosphate 4-epimerase: araD (MHP168_448).

Further reactions
* Glycine <=> L-Serine. 5,10-Methylenetetrahydrofolate + Glycine + H2O <=> Tetrahydrofolate + L-Serine (R00945, EC 2.1.2.1). Catalysed by glycine hydroxymethyltransferase: glyA (MHP168_243).
* 2-Phospho-D-glycerate <=> Phosphoenolpyruvate. 2-Phospho-D-glycerate <=> Phosphoenolpyruvate + H2O (R00658, EC 4.2.1.11). Catalysed by enolase 1/2/3: eno (MHP168_271).
* 3-Oxopropanoate <=> Acetyl-CoA. 3-Oxopropanoate + CoA + NAD+ <=> Acetyl-CoA + CO2 + NADH + H+ (R00705, EC 1.2.1.18, 1.2.1.27). Catalysed by malonate-semialdehyde dehydrogenase (acetylating) / methylmalonate-semialdehyde dehydrogenase: MHP168_244.
* 3-Oxopropanoate <=> Acetyl-CoA. 3-Oxopropanoate + CoA + NADP+ <=> Acetyl-CoA + CO2 + NADPH + H+ (R00706, EC 1.2.1.18). Catalysed by malonate-semialdehyde dehydrogenase (acetylating) / methylmalonate-semialdehyde dehydrogenase: MHP168_244.
* D-Fructose 6-phosphate <=> D-Fructose 1,6-bisphosphate. ATP + D-Fructose 6-phosphate <=> ADP + D-Fructose 1,6-bisphosphate (R00756, EC 2.7.1.11). Catalysed by 6-phosphofructokinase 1: pfkA (MHP168_191).
* Pyruvate <=> Phosphoenolpyruvate. ATP + Pyruvate <=> ADP + Phosphoenolpyruvate (R00200, EC 2.7.1.40). Catalysed by pyruvate kinase: pyk (MHP168_177).
* Pyruvate <=> Acetyl-CoA. Pyruvate + CoA + NAD+ <=> Acetyl-CoA + CO2 + NADH + H+ (R00209, EC 1.2.1.104). Catalysed by pyruvate dehydrogenase E1 component subunit alpha: pdhA (MHP168_186); pyruvate dehydrogenase E1 component subunit beta: pdhB (MHP168_185); dihydrolipoyl dehydrogenase: pdhD (MHP168_514), pdhD-1 (MHP168_578); pyruvate dehydrogenase E2 component (dihydrolipoyllysine-residue acetyltransferase): pdhC (MHP168_513).
* 2-Oxoglutarate <=> Succinyl-CoA. 2-Oxoglutarate + CoA + NAD+ <=> Succinyl-CoA + CO2 + NADH + H+ (R08549, EC 1.2.1.105). Catalysed by dihydrolipoyl dehydrogenase: pdhD, pdhD-1.
* L-Glutamate <=> L-Glutamyl-tRNA(Glu). tRNA(Glu) + L-Glutamate + ATP <=> L-Glutamyl-tRNA(Glu) + Diphosphate + AMP (R05578, EC 6.1.1.17, 6.1.1.24). Catalysed by glutamyl-tRNA synthetase: gltX (MHP168_162).
* D-Ribose 5-phosphate <=> 5-Phospho-alpha-D-ribose 1-diphosphate. ATP + D-Ribose 5-phosphate <=> AMP + 5-Phospho-alpha-D-ribose 1-diphosphate (R01049, EC 2.7.6.1). Catalysed by ribose-phosphate pyrophosphokinase: prsA (MHP168_664).
* L-Serine <=> 5,10-Methylenetetrahydromethanopterin. L-Serine + 5,6,7,8-Tetrahydromethanopterin <=> 5,10-Methylenetetrahydromethanopterin + Glycine + H2O (R09099, EC 2.1.2.1). Catalysed by glycine hydroxymethyltransferase: glyA.
* 2-Phospho-D-glycerate <=> 3-Phospho-D-glycerate (R01518, EC 5.4.2.12). Catalysed by 2,3-bisphosphoglycerate-independent phosphoglycerate mutase: pgm (MHP168_603).
* alpha-D-Glucose 6-phosphate <=> beta-D-Fructose 6-phosphate (R02740, EC 5.3.1.9). Catalysed by glucose-6-phosphate isomerase: pgiB.
* 3'-Phosphoadenylyl sulfate <=> Adenylyl sulfate. 3'-Phosphoadenylyl sulfate + H2O <=> Adenylyl sulfate + Orthophosphate (R00508, EC 3.1.3.7). Catalysed by bifunctional oligoribonuclease and PAP phosphatase NrnA: MHP168_005, MHP168_006.
* D-Fructose 1-phosphate <=> Glycerone phosphate. D-Fructose 1-phosphate <=> Glycerone phosphate + D-Glyceraldehyde (R02568, EC 4.1.2.13). Catalysed by fructose-bisphosphate aldolase, class II: fba, MHP168_581.
* beta-D-Glucose <=> beta-D-Glucose 6-phosphate. ATP + beta-D-Glucose <=> ADP + beta-D-Glucose 6-phosphate (R01600, EC 2.7.1.2). Catalysed by glucokinase: glcK (MHP168_526).
* alpha-D-Glucose <=> alpha-D-Glucose 6-phosphate. ATP + alpha-D-Glucose <=> ADP + alpha-D-Glucose 6-phosphate (R01786, EC 2.7.1.2). Catalysed by glucokinase: glcK.
* myo-Inositol <=> 2,4,6/3,5-Pentahydroxycyclohexanone. myo-Inositol + NAD+ <=> 2,4,6/3,5-Pentahydroxycyclohexanone + NADH + H+ (R01183, EC 1.1.1.18). Catalysed by myo-inositol 2-dehydrogenase / D-chiro-inositol 1-dehydrogenase: MHP168_247, MHP168_253.
* 2,4,6/3,5-Pentahydroxycyclohexanone <=> 3D-3,5/4-Trihydroxycyclohexane-1,2-dione. 2,4,6/3,5-Pentahydroxycyclohexanone <=> 3D-3,5/4-Trihydroxycyclohexane-1,2-dione + H2O (R02782, EC 4.2.1.44). Catalysed by inosose dehydratase: iolE (MHP168_249).
* 3D-3,5/4-Trihydroxycyclohexane-1,2-dione <=> 5-Deoxy-D-glucuronate. 3D-3,5/4-Trihydroxycyclohexane-1,2-dione + H2O <=> 5-Deoxy-D-glucuronate (R08603, EC 3.7.1.22). Catalysed by 3D-(3,5/4)-trihydroxycyclohexane-1,2-dione acylhydrolase (decyclizing): iolD (MHP168_248).
* 5-Deoxy-D-glucuronate <=> 2-Deoxy-5-keto-D-gluconic acid (R08503, EC 5.3.1.30). Catalysed by 5-deoxy-glucuronate isomerase: MHP168_246.
* 2-Deoxy-5-keto-D-gluconic acid <=> 2-Deoxy-5-keto-D-gluconic acid 6-phosphate. 2-Deoxy-5-keto-D-gluconic acid + ATP <=> 2-Deoxy-5-keto-D-gluconic acid 6-phosphate + ADP (R05661, EC 2.7.1.92). Catalysed by 5-dehydro-2-deoxygluconokinase: iolC (MHP168_245).
* (S)-Lactate <=> Pyruvate. (S)-Lactate + NAD+ <=> Pyruvate + NADH + H+ (R00703, EC 1.1.1.27). Catalysed by L-lactate dehydrogenase: ldh (MHP168_167), ldh (MHP168_481).
* D-Fructose <=> D-Fructose 1-phosphate. Protein N(pi)-phospho-L-histidine + D-Fructose <=> Protein histidine + D-Fructose 1-phosphate (R03232, EC 2.7.1.202). Catalysed by fructose PTS system EIIBC or EIIC component: fruA (MHP168_501).
* D-Allose 6-phosphate <=> D-Allulose 6-phosphate (R09030, EC 5.3.1.6). Catalysed by ribose 5-phosphate isomerase B: MHP168_586.
* 1D-chiro-Inositol <=> 1-Keto-D-chiro-inositol. 1D-chiro-Inositol + NAD+ <=> 1-Keto-D-chiro-inositol + NADH + H+ (R09951, EC 1.1.1.369). Catalysed by myo-inositol 2-dehydrogenase / D-chiro-inositol 1-dehydrogenase: MHP168_247, MHP168_253.

Modules complete in this genome
* Phosphate acetyltransferase-acetate kinase pathway, acetyl-CoA => acetate (M00579)
